One subsystem of 698737.3 (emmamglass/PATHGENN), a genome-scale metabolic model of Staphylococcus lugdunensis HKU09-01: 11 reactions and 19 genes.
The model file names no subsystems; reactions are grouped by the subsystem or pathway that their identifiers have in BiGG, VMH, KEGG or MetaCyc, so a group may be only a fragment of its pathway.
The model names genes by KEGG entries, such as ssq:SSUD9_0469. These are probably homologs, not this organism's own genes.

- beta-D-Mannose + Protein N-pros-phosphohistidine <=> D-mannose-6-phosphate + Protein histidine in the cytosol. Protein-N(pai)-phosphohistidine:sugar N(pai)-phosphotransferase (EC 2.7.1.69), encoded by ssq:SSUD9_0469 or slg:SLGD_00055 or slg:SLGD_00054 or slg:SLGD_00053 or lzh:D1B17_12095.
- D-mannose-6-phosphate <=> 6-O-phosphonato-beta-D-fructofuranose in the cytosol. D-mannose-6-phosphate aldose-ketose-isomerase (EC 5.3.1.8), encoded by slg:SLGD_00872 or slg:SLGD_00239.
- ATP + D-Fructose <=> ADP + H+ + 6-O-phosphonato-beta-D-fructofuranose in the cytosol. ATP:D-fructose 6-phosphotransferase (EC 2.7.1.1, 2.7.1.4), encoded by slg:SLGD_00982.
- D-Fructose + Protein N-pros-phosphohistidine <=> D-fructose-1-phosphate + Protein histidine in the cytosol. Protein-N(pai)-phosphohistidine:sugar N(pai)-phosphotransferase (EC 2.7.1.69), encoded by slg:SLGD_00238 or slg:SLGD_02129.
- D-fructose-1-phosphate <=> D-Glyceraldehyde + Glycerone-phosphate in the cytosol. D-Fructose 1-phosphate D-glyceraldehyde-3-phosphate-lyase (EC 4.1.2.13), encoded by slg:SLGD_00388 or slg:SLGD_00899.
- ATP + D-fructose-1-phosphate <=> ADP + H+ + D-fructose-1,6-bisphosphate in the cytosol. Fructose-1-Phosphate Kinase (EC 2.7.1.56), encoded by slg:SLGD_02130.
- D-Mannitol + Protein N-pros-phosphohistidine <=> 1-O-phosphonato-D-mannitol + Protein histidine in the cytosol. Protein-N(pai)-phosphohistidine:sugar N(pai)-phosphotransferase (EC 2.7.1.69), encoded by dat:HRM2_08670.
- Sorbitol + NAD <=> NADH + H+ + D-Fructose in the cytosol. D-Glucitol:NAD+ 2-oxidoreductase (EC 1.1.1.124, 1.1.1.138, 1.1.1.14), encoded by slg:SLGD_02536.
- Levan + H2O <=> D-Fructose in the cytosol. beta-D-Fructan fructohydrolase (EC 3.2.1.80), encoded by marf:CJ739_2575.
- D-Mannose1-phosphate + GTP => GDP-mannose + PPi in the cytosol. Mannose-1-Phosphate Guanylyltransferase (EC 2.7.7.13), encoded by ful:C4N20_04100.
- D-Allose 6-phosphate <=> Allulose 6-phosphate in the cytosol. D-Allose-6-Phosphate Aldose-Ketose-Isomerase (EC 5.3.1.-), encoded by tte:TTE0146 or pcay:FRD00_24375.

Subsystem: Fructose and mannose metabolism